Diacylglycerol O-acyltransferase (Diacylglycerol O-acyltransferase 1, DGAT1, UniProt O75907) (part 65 of 91)

Organism: Homo sapiens

Reactions catalysed:
DG(21:0/18:0/0:0) + Isoheptadecanoyl-CoA => TG(21:0/18:0/i-17:0) + Coenzyme A
DG(21:0/18:0/0:0) + Isooctadecanoyl-CoA => TG(21:0/18:0/i-18:0) + Coenzyme A
DG(21:0/18:0/0:0) + Isononadecanoyl-CoA => TG(21:0/18:0/i-19:0) + Coenzyme A
DG(21:0/18:0/0:0) + Isoeicosanoyl-CoA => TG(21:0/18:0/i-20:0) + Coenzyme A
DG(21:0/18:0/0:0) + Isoheneicosanoyl-CoA => TG(21:0/18:0/i-21:0) + Coenzyme A
DG(21:0/18:0/0:0) + Isodocosanoyl-CoA => TG(21:0/18:0/i-22:0) + Coenzyme A
DG(21:0/18:0/0:0) + Isotetracosanoyl-CoA => TG(21:0/18:0/i-24:0) + Coenzyme A
DG(21:0/19:0/0:0) + Anteisotridecanoyl-CoA => TG(21:0/19:0/a-13:0) + Coenzyme A
DG(21:0/19:0/0:0) + Anteisopentadecanoyl-CoA => TG(21:0/19:0/a-15:0) + Coenzyme A
DG(21:0/19:0/0:0) + Anteisoheptadecanoyl-CoA => TG(21:0/19:0/a-17:0) + Coenzyme A
DG(21:0/19:0/0:0) + Anteisoheneicosanoyl-CoA => TG(21:0/19:0/a-21:0) + Coenzyme A
DG(21:0/19:0/0:0) + Anteisopentacosanoyl-CoA => TG(21:0/19:0/a-25:0) + Coenzyme A
DG(21:0/19:0/0:0) + Isododecanoyl-CoA => TG(21:0/19:0/i-12:0) + Coenzyme A
DG(21:0/19:0/0:0) + Isotridecanoyl-CoA => TG(21:0/19:0/i-13:0) + Coenzyme A
DG(21:0/19:0/0:0) + Isotetradecanoyl-CoA => TG(21:0/19:0/i-14:0) + Coenzyme A
DG(21:0/19:0/0:0) + Isopentadecanoyl-CoA => TG(21:0/19:0/i-15:0) + Coenzyme A
DG(21:0/19:0/0:0) + Isohexadecanoyl-CoA => TG(21:0/19:0/i-16:0) + Coenzyme A
DG(21:0/19:0/0:0) + Isoheptadecanoyl-CoA => TG(21:0/19:0/i-17:0) + Coenzyme A
DG(21:0/19:0/0:0) + Isooctadecanoyl-CoA => TG(21:0/19:0/i-18:0) + Coenzyme A
DG(21:0/19:0/0:0) + Isononadecanoyl-CoA => TG(21:0/19:0/i-19:0) + Coenzyme A
DG(21:0/19:0/0:0) + Isoeicosanoyl-CoA => TG(21:0/19:0/i-20:0) + Coenzyme A
DG(21:0/19:0/0:0) + Isoheneicosanoyl-CoA => TG(21:0/19:0/i-21:0) + Coenzyme A
DG(21:0/19:0/0:0) + Isodocosanoyl-CoA => TG(21:0/19:0/i-22:0) + Coenzyme A
DG(21:0/19:0/0:0) + Isotetracosanoyl-CoA => TG(21:0/19:0/i-24:0) + Coenzyme A
DG(21:0/20:0/0:0) + Anteisotridecanoyl-CoA => TG(21:0/20:0/a-13:0) + Coenzyme A
DG(21:0/20:0/0:0) + Anteisopentadecanoyl-CoA => TG(21:0/20:0/a-15:0) + Coenzyme A
DG(21:0/20:0/0:0) + Anteisoheptadecanoyl-CoA => TG(21:0/20:0/a-17:0) + Coenzyme A
DG(21:0/20:0/0:0) + Anteisoheneicosanoyl-CoA => TG(21:0/20:0/a-21:0) + Coenzyme A
DG(21:0/20:0/0:0) + Anteisopentacosanoyl-CoA => TG(21:0/20:0/a-25:0) + Coenzyme A
DG(21:0/20:0/0:0) + Isododecanoyl-CoA => TG(21:0/20:0/i-12:0) + Coenzyme A
DG(21:0/20:0/0:0) + Isotridecanoyl-CoA => TG(21:0/20:0/i-13:0) + Coenzyme A
DG(21:0/20:0/0:0) + Isotetradecanoyl-CoA => TG(21:0/20:0/i-14:0) + Coenzyme A
DG(21:0/20:0/0:0) + Isopentadecanoyl-CoA => TG(21:0/20:0/i-15:0) + Coenzyme A
DG(21:0/20:0/0:0) + Isohexadecanoyl-CoA => TG(21:0/20:0/i-16:0) + Coenzyme A
DG(21:0/20:0/0:0) + Isoheptadecanoyl-CoA => TG(21:0/20:0/i-17:0) + Coenzyme A
DG(21:0/20:0/0:0) + Isooctadecanoyl-CoA => TG(21:0/20:0/i-18:0) + Coenzyme A
DG(21:0/20:0/0:0) + Isononadecanoyl-CoA => TG(21:0/20:0/i-19:0) + Coenzyme A
DG(21:0/20:0/0:0) + Isoeicosanoyl-CoA => TG(21:0/20:0/i-20:0) + Coenzyme A
DG(21:0/20:0/0:0) + Isoheneicosanoyl-CoA => TG(21:0/20:0/i-21:0) + Coenzyme A
DG(21:0/20:0/0:0) + Isodocosanoyl-CoA => TG(21:0/20:0/i-22:0) + Coenzyme A
DG(21:0/20:0/0:0) + Isotetracosanoyl-CoA => TG(21:0/20:0/i-24:0) + Coenzyme A
DG(21:0/21:0/0:0) + Anteisotridecanoyl-CoA => TG(21:0/21:0/a-13:0) + Coenzyme A
DG(21:0/21:0/0:0) + Anteisopentadecanoyl-CoA => TG(21:0/21:0/a-15:0) + Coenzyme A
DG(21:0/21:0/0:0) + Anteisoheptadecanoyl-CoA => TG(21:0/21:0/a-17:0) + Coenzyme A
DG(21:0/21:0/0:0) + Anteisoheneicosanoyl-CoA => TG(21:0/21:0/a-21:0) + Coenzyme A
DG(21:0/21:0/0:0) + Anteisopentacosanoyl-CoA => TG(21:0/21:0/a-25:0) + Coenzyme A
DG(21:0/21:0/0:0) + Isododecanoyl-CoA => TG(21:0/21:0/i-12:0) + Coenzyme A
DG(21:0/21:0/0:0) + Isotridecanoyl-CoA => TG(21:0/21:0/i-13:0) + Coenzyme A
DG(21:0/21:0/0:0) + Isotetradecanoyl-CoA => TG(21:0/21:0/i-14:0) + Coenzyme A
DG(21:0/21:0/0:0) + Isopentadecanoyl-CoA => TG(21:0/21:0/i-15:0) + Coenzyme A
DG(21:0/21:0/0:0) + Isohexadecanoyl-CoA => TG(21:0/21:0/i-16:0) + Coenzyme A
DG(21:0/21:0/0:0) + Isoheptadecanoyl-CoA => TG(21:0/21:0/i-17:0) + Coenzyme A
DG(21:0/21:0/0:0) + Isooctadecanoyl-CoA => TG(21:0/21:0/i-18:0) + Coenzyme A
DG(21:0/21:0/0:0) + Isononadecanoyl-CoA => TG(21:0/21:0/i-19:0) + Coenzyme A
DG(21:0/21:0/0:0) + Isoeicosanoyl-CoA => TG(21:0/21:0/i-20:0) + Coenzyme A
DG(21:0/21:0/0:0) + Isoheneicosanoyl-CoA => TG(21:0/21:0/i-21:0) + Coenzyme A
DG(21:0/21:0/0:0) + Isodocosanoyl-CoA => TG(21:0/21:0/i-22:0) + Coenzyme A
DG(21:0/21:0/0:0) + Isotetracosanoyl-CoA => TG(21:0/21:0/i-24:0) + Coenzyme A
DG(21:0/22:0/0:0) + Anteisotridecanoyl-CoA => TG(21:0/22:0/a-13:0) + Coenzyme A
DG(21:0/22:0/0:0) + Anteisopentadecanoyl-CoA => TG(21:0/22:0/a-15:0) + Coenzyme A
DG(21:0/22:0/0:0) + Anteisoheptadecanoyl-CoA => TG(21:0/22:0/a-17:0) + Coenzyme A
DG(21:0/22:0/0:0) + Anteisoheneicosanoyl-CoA => TG(21:0/22:0/a-21:0) + Coenzyme A
DG(21:0/22:0/0:0) + Anteisopentacosanoyl-CoA => TG(21:0/22:0/a-25:0) + Coenzyme A
DG(21:0/22:0/0:0) + Isododecanoyl-CoA => TG(21:0/22:0/i-12:0) + Coenzyme A
DG(21:0/22:0/0:0) + Isotridecanoyl-CoA => TG(21:0/22:0/i-13:0) + Coenzyme A
DG(21:0/22:0/0:0) + Isotetradecanoyl-CoA => TG(21:0/22:0/i-14:0) + Coenzyme A
DG(21:0/22:0/0:0) + Isopentadecanoyl-CoA => TG(21:0/22:0/i-15:0) + Coenzyme A
DG(21:0/22:0/0:0) + Isohexadecanoyl-CoA => TG(21:0/22:0/i-16:0) + Coenzyme A
DG(21:0/22:0/0:0) + Isoheptadecanoyl-CoA => TG(21:0/22:0/i-17:0) + Coenzyme A
DG(21:0/22:0/0:0) + Isooctadecanoyl-CoA => TG(21:0/22:0/i-18:0) + Coenzyme A
DG(21:0/22:0/0:0) + Isononadecanoyl-CoA => TG(21:0/22:0/i-19:0) + Coenzyme A
DG(21:0/22:0/0:0) + Isoeicosanoyl-CoA => TG(21:0/22:0/i-20:0) + Coenzyme A
DG(21:0/22:0/0:0) + Isoheneicosanoyl-CoA => TG(21:0/22:0/i-21:0) + Coenzyme A
DG(21:0/22:0/0:0) + Isodocosanoyl-CoA => TG(21:0/22:0/i-22:0) + Coenzyme A
DG(21:0/22:0/0:0) + Isotetracosanoyl-CoA => TG(21:0/22:0/i-24:0) + Coenzyme A
DG(21:0/8:0/0:0) + Anteisotridecanoyl-CoA => TG(21:0/8:0/a-13:0) + Coenzyme A
DG(21:0/8:0/0:0) + Anteisopentadecanoyl-CoA => TG(21:0/8:0/a-15:0) + Coenzyme A
DG(21:0/8:0/0:0) + Anteisoheptadecanoyl-CoA => TG(21:0/8:0/a-17:0) + Coenzyme A
DG(21:0/8:0/0:0) + Anteisoheneicosanoyl-CoA => TG(21:0/8:0/a-21:0) + Coenzyme A
DG(21:0/8:0/0:0) + Anteisopentacosanoyl-CoA => TG(21:0/8:0/a-25:0) + Coenzyme A
DG(21:0/8:0/0:0) + Isododecanoyl-CoA => TG(21:0/8:0/i-12:0) + Coenzyme A
DG(21:0/8:0/0:0) + Isotridecanoyl-CoA => TG(21:0/8:0/i-13:0) + Coenzyme A
DG(21:0/8:0/0:0) + Isotetradecanoyl-CoA => TG(21:0/8:0/i-14:0) + Coenzyme A
DG(21:0/8:0/0:0) + Isopentadecanoyl-CoA => TG(21:0/8:0/i-15:0) + Coenzyme A
DG(21:0/8:0/0:0) + Isohexadecanoyl-CoA => TG(21:0/8:0/i-16:0) + Coenzyme A
DG(21:0/8:0/0:0) + Isoheptadecanoyl-CoA => TG(21:0/8:0/i-17:0) + Coenzyme A
DG(21:0/8:0/0:0) + Isooctadecanoyl-CoA => TG(21:0/8:0/i-18:0) + Coenzyme A
DG(21:0/8:0/0:0) + Isononadecanoyl-CoA => TG(21:0/8:0/i-19:0) + Coenzyme A
DG(21:0/8:0/0:0) + Isoeicosanoyl-CoA => TG(21:0/8:0/i-20:0) + Coenzyme A
DG(21:0/8:0/0:0) + Isoheneicosanoyl-CoA => TG(21:0/8:0/i-21:0) + Coenzyme A
DG(21:0/8:0/0:0) + Isodocosanoyl-CoA => TG(21:0/8:0/i-22:0) + Coenzyme A
DG(21:0/8:0/0:0) + Isotetracosanoyl-CoA => TG(21:0/8:0/i-24:0) + Coenzyme A
DG(21:0/a-13:0/0:0) + Decanoyl-CoA => TG(21:0/a-13:0/10:0) + Coenzyme A
DG(21:0/a-13:0/0:0) + Lauroyl-CoA => TG(21:0/a-13:0/12:0) + Coenzyme A
DG(21:0/a-13:0/0:0) + Tridecanoyl-CoA => TG(21:0/a-13:0/13:0) + Coenzyme A
DG(21:0/a-13:0/0:0) + Tetradecanoyl-CoA  => TG(21:0/a-13:0/14:0) + Coenzyme A
DG(21:0/a-13:0/0:0) + Pentadecanoyl-CoA => TG(21:0/a-13:0/15:0) + Coenzyme A
DG(21:0/a-13:0/0:0) + Palmityl-CoA => TG(21:0/a-13:0/16:0) + Coenzyme A
DG(21:0/a-13:0/0:0) + Heptadecanoyl-CoA => TG(21:0/a-13:0/17:0) + Coenzyme A
DG(21:0/a-13:0/0:0) + Stearoyl-CoA => TG(21:0/a-13:0/18:0) + Coenzyme A
DG(21:0/a-13:0/0:0) + Nonadecanoyl-CoA => TG(21:0/a-13:0/19:0) + Coenzyme A
DG(21:0/a-13:0/0:0) + Eicosanoyl-CoA => TG(21:0/a-13:0/20:0) + Coenzyme A
DG(21:0/a-13:0/0:0) + Docosanoyl-CoA => TG(21:0/a-13:0/22:0) + Coenzyme A
DG(21:0/a-13:0/0:0) + Octanoyl-CoA => TG(21:0/a-13:0/8:0) + Coenzyme A
DG(21:0/a-13:0/0:0) + Anteisotridecanoyl-CoA => TG(21:0/a-13:0/a-13:0) + Coenzyme A
DG(21:0/a-13:0/0:0) + Anteisopentadecanoyl-CoA => TG(21:0/a-13:0/a-15:0) + Coenzyme A
DG(21:0/a-13:0/0:0) + Anteisoheptadecanoyl-CoA => TG(21:0/a-13:0/a-17:0) + Coenzyme A
DG(21:0/a-13:0/0:0) + Anteisoheneicosanoyl-CoA => TG(21:0/a-13:0/a-21:0) + Coenzyme A
DG(21:0/a-13:0/0:0) + Anteisopentacosanoyl-CoA => TG(21:0/a-13:0/a-25:0) + Coenzyme A
DG(21:0/a-13:0/0:0) + Isododecanoyl-CoA => TG(21:0/a-13:0/i-12:0) + Coenzyme A
DG(21:0/a-13:0/0:0) + Isotridecanoyl-CoA => TG(21:0/a-13:0/i-13:0) + Coenzyme A
DG(21:0/a-13:0/0:0) + Isotetradecanoyl-CoA => TG(21:0/a-13:0/i-14:0) + Coenzyme A
DG(21:0/a-13:0/0:0) + Isopentadecanoyl-CoA => TG(21:0/a-13:0/i-15:0) + Coenzyme A
DG(21:0/a-13:0/0:0) + Isohexadecanoyl-CoA => TG(21:0/a-13:0/i-16:0) + Coenzyme A
DG(21:0/a-13:0/0:0) + Isoheptadecanoyl-CoA => TG(21:0/a-13:0/i-17:0) + Coenzyme A
DG(21:0/a-13:0/0:0) + Isooctadecanoyl-CoA => TG(21:0/a-13:0/i-18:0) + Coenzyme A
DG(21:0/a-13:0/0:0) + Isononadecanoyl-CoA => TG(21:0/a-13:0/i-19:0) + Coenzyme A
DG(21:0/a-13:0/0:0) + Isoeicosanoyl-CoA => TG(21:0/a-13:0/i-20:0) + Coenzyme A
DG(21:0/a-13:0/0:0) + Isoheneicosanoyl-CoA => TG(21:0/a-13:0/i-21:0) + Coenzyme A
DG(21:0/a-13:0/0:0) + Isodocosanoyl-CoA => TG(21:0/a-13:0/i-22:0) + Coenzyme A
DG(21:0/a-13:0/0:0) + Isotetracosanoyl-CoA => TG(21:0/a-13:0/i-24:0) + Coenzyme A
DG(21:0/a-15:0/0:0) + Decanoyl-CoA => TG(21:0/a-15:0/10:0) + Coenzyme A
DG(21:0/a-15:0/0:0) + Lauroyl-CoA => TG(21:0/a-15:0/12:0) + Coenzyme A
DG(21:0/a-15:0/0:0) + Tridecanoyl-CoA => TG(21:0/a-15:0/13:0) + Coenzyme A
DG(21:0/a-15:0/0:0) + Tetradecanoyl-CoA  => TG(21:0/a-15:0/14:0) + Coenzyme A
DG(21:0/a-15:0/0:0) + Pentadecanoyl-CoA => TG(21:0/a-15:0/15:0) + Coenzyme A
DG(21:0/a-15:0/0:0) + Palmityl-CoA => TG(21:0/a-15:0/16:0) + Coenzyme A
DG(21:0/a-15:0/0:0) + Heptadecanoyl-CoA => TG(21:0/a-15:0/17:0) + Coenzyme A
DG(21:0/a-15:0/0:0) + Stearoyl-CoA => TG(21:0/a-15:0/18:0) + Coenzyme A
DG(21:0/a-15:0/0:0) + Nonadecanoyl-CoA => TG(21:0/a-15:0/19:0) + Coenzyme A
DG(21:0/a-15:0/0:0) + Eicosanoyl-CoA => TG(21:0/a-15:0/20:0) + Coenzyme A
DG(21:0/a-15:0/0:0) + Docosanoyl-CoA => TG(21:0/a-15:0/22:0) + Coenzyme A
DG(21:0/a-15:0/0:0) + Octanoyl-CoA => TG(21:0/a-15:0/8:0) + Coenzyme A
DG(21:0/a-15:0/0:0) + Anteisotridecanoyl-CoA => TG(21:0/a-15:0/a-13:0) + Coenzyme A
DG(21:0/a-15:0/0:0) + Anteisopentadecanoyl-CoA => TG(21:0/a-15:0/a-15:0) + Coenzyme A
DG(21:0/a-15:0/0:0) + Anteisoheptadecanoyl-CoA => TG(21:0/a-15:0/a-17:0) + Coenzyme A
DG(21:0/a-15:0/0:0) + Anteisoheneicosanoyl-CoA => TG(21:0/a-15:0/a-21:0) + Coenzyme A
DG(21:0/a-15:0/0:0) + Anteisopentacosanoyl-CoA => TG(21:0/a-15:0/a-25:0) + Coenzyme A
DG(21:0/a-15:0/0:0) + Isododecanoyl-CoA => TG(21:0/a-15:0/i-12:0) + Coenzyme A
DG(21:0/a-15:0/0:0) + Isotridecanoyl-CoA => TG(21:0/a-15:0/i-13:0) + Coenzyme A
DG(21:0/a-15:0/0:0) + Isotetradecanoyl-CoA => TG(21:0/a-15:0/i-14:0) + Coenzyme A
DG(21:0/a-15:0/0:0) + Isopentadecanoyl-CoA => TG(21:0/a-15:0/i-15:0) + Coenzyme A
DG(21:0/a-15:0/0:0) + Isohexadecanoyl-CoA => TG(21:0/a-15:0/i-16:0) + Coenzyme A
DG(21:0/a-15:0/0:0) + Isoheptadecanoyl-CoA => TG(21:0/a-15:0/i-17:0) + Coenzyme A
DG(21:0/a-15:0/0:0) + Isooctadecanoyl-CoA => TG(21:0/a-15:0/i-18:0) + Coenzyme A
DG(21:0/a-15:0/0:0) + Isononadecanoyl-CoA => TG(21:0/a-15:0/i-19:0) + Coenzyme A
DG(21:0/a-15:0/0:0) + Isoeicosanoyl-CoA => TG(21:0/a-15:0/i-20:0) + Coenzyme A
DG(21:0/a-15:0/0:0) + Isoheneicosanoyl-CoA => TG(21:0/a-15:0/i-21:0) + Coenzyme A
DG(21:0/a-15:0/0:0) + Isodocosanoyl-CoA => TG(21:0/a-15:0/i-22:0) + Coenzyme A
DG(21:0/a-15:0/0:0) + Isotetracosanoyl-CoA => TG(21:0/a-15:0/i-24:0) + Coenzyme A
DG(21:0/a-17:0/0:0) + Decanoyl-CoA => TG(21:0/a-17:0/10:0) + Coenzyme A
DG(21:0/a-17:0/0:0) + Lauroyl-CoA => TG(21:0/a-17:0/12:0) + Coenzyme A
DG(21:0/a-17:0/0:0) + Tridecanoyl-CoA => TG(21:0/a-17:0/13:0) + Coenzyme A
DG(21:0/a-17:0/0:0) + Tetradecanoyl-CoA  => TG(21:0/a-17:0/14:0) + Coenzyme A
DG(21:0/a-17:0/0:0) + Pentadecanoyl-CoA => TG(21:0/a-17:0/15:0) + Coenzyme A
DG(21:0/a-17:0/0:0) + Palmityl-CoA => TG(21:0/a-17:0/16:0) + Coenzyme A
DG(21:0/a-17:0/0:0) + Heptadecanoyl-CoA => TG(21:0/a-17:0/17:0) + Coenzyme A
DG(21:0/a-17:0/0:0) + Stearoyl-CoA => TG(21:0/a-17:0/18:0) + Coenzyme A
DG(21:0/a-17:0/0:0) + Nonadecanoyl-CoA => TG(21:0/a-17:0/19:0) + Coenzyme A
DG(21:0/a-17:0/0:0) + Eicosanoyl-CoA => TG(21:0/a-17:0/20:0) + Coenzyme A
DG(21:0/a-17:0/0:0) + Docosanoyl-CoA => TG(21:0/a-17:0/22:0) + Coenzyme A
DG(21:0/a-17:0/0:0) + Octanoyl-CoA => TG(21:0/a-17:0/8:0) + Coenzyme A
DG(21:0/a-17:0/0:0) + Anteisotridecanoyl-CoA => TG(21:0/a-17:0/a-13:0) + Coenzyme A
DG(21:0/a-17:0/0:0) + Anteisopentadecanoyl-CoA => TG(21:0/a-17:0/a-15:0) + Coenzyme A
DG(21:0/a-17:0/0:0) + Anteisoheptadecanoyl-CoA => TG(21:0/a-17:0/a-17:0) + Coenzyme A
DG(21:0/a-17:0/0:0) + Anteisoheneicosanoyl-CoA => TG(21:0/a-17:0/a-21:0) + Coenzyme A
DG(21:0/a-17:0/0:0) + Anteisopentacosanoyl-CoA => TG(21:0/a-17:0/a-25:0) + Coenzyme A
DG(21:0/a-17:0/0:0) + Isododecanoyl-CoA => TG(21:0/a-17:0/i-12:0) + Coenzyme A
DG(21:0/a-17:0/0:0) + Isotridecanoyl-CoA => TG(21:0/a-17:0/i-13:0) + Coenzyme A
DG(21:0/a-17:0/0:0) + Isotetradecanoyl-CoA => TG(21:0/a-17:0/i-14:0) + Coenzyme A
DG(21:0/a-17:0/0:0) + Isopentadecanoyl-CoA => TG(21:0/a-17:0/i-15:0) + Coenzyme A
DG(21:0/a-17:0/0:0) + Isohexadecanoyl-CoA => TG(21:0/a-17:0/i-16:0) + Coenzyme A
DG(21:0/a-17:0/0:0) + Isoheptadecanoyl-CoA => TG(21:0/a-17:0/i-17:0) + Coenzyme A
DG(21:0/a-17:0/0:0) + Isooctadecanoyl-CoA => TG(21:0/a-17:0/i-18:0) + Coenzyme A
DG(21:0/a-17:0/0:0) + Isononadecanoyl-CoA => TG(21:0/a-17:0/i-19:0) + Coenzyme A
DG(21:0/a-17:0/0:0) + Isoeicosanoyl-CoA => TG(21:0/a-17:0/i-20:0) + Coenzyme A
DG(21:0/a-17:0/0:0) + Isoheneicosanoyl-CoA => TG(21:0/a-17:0/i-21:0) + Coenzyme A
DG(21:0/a-17:0/0:0) + Isodocosanoyl-CoA => TG(21:0/a-17:0/i-22:0) + Coenzyme A
DG(21:0/a-17:0/0:0) + Isotetracosanoyl-CoA => TG(21:0/a-17:0/i-24:0) + Coenzyme A
DG(21:0/a-21:0/0:0) + Decanoyl-CoA => TG(21:0/a-21:0/10:0) + Coenzyme A
DG(21:0/a-21:0/0:0) + Lauroyl-CoA => TG(21:0/a-21:0/12:0) + Coenzyme A
DG(21:0/a-21:0/0:0) + Tridecanoyl-CoA => TG(21:0/a-21:0/13:0) + Coenzyme A
DG(21:0/a-21:0/0:0) + Tetradecanoyl-CoA  => TG(21:0/a-21:0/14:0) + Coenzyme A
DG(21:0/a-21:0/0:0) + Pentadecanoyl-CoA => TG(21:0/a-21:0/15:0) + Coenzyme A
DG(21:0/a-21:0/0:0) + Palmityl-CoA => TG(21:0/a-21:0/16:0) + Coenzyme A
DG(21:0/a-21:0/0:0) + Heptadecanoyl-CoA => TG(21:0/a-21:0/17:0) + Coenzyme A
DG(21:0/a-21:0/0:0) + Stearoyl-CoA => TG(21:0/a-21:0/18:0) + Coenzyme A
DG(21:0/a-21:0/0:0) + Nonadecanoyl-CoA => TG(21:0/a-21:0/19:0) + Coenzyme A
DG(21:0/a-21:0/0:0) + Eicosanoyl-CoA => TG(21:0/a-21:0/20:0) + Coenzyme A
DG(21:0/a-21:0/0:0) + Docosanoyl-CoA => TG(21:0/a-21:0/22:0) + Coenzyme A
DG(21:0/a-21:0/0:0) + Octanoyl-CoA => TG(21:0/a-21:0/8:0) + Coenzyme A
DG(21:0/a-21:0/0:0) + Anteisotridecanoyl-CoA => TG(21:0/a-21:0/a-13:0) + Coenzyme A
DG(21:0/a-21:0/0:0) + Anteisopentadecanoyl-CoA => TG(21:0/a-21:0/a-15:0) + Coenzyme A
DG(21:0/a-21:0/0:0) + Anteisoheptadecanoyl-CoA => TG(21:0/a-21:0/a-17:0) + Coenzyme A
DG(21:0/a-21:0/0:0) + Anteisoheneicosanoyl-CoA => TG(21:0/a-21:0/a-21:0) + Coenzyme A
DG(21:0/a-21:0/0:0) + Anteisopentacosanoyl-CoA => TG(21:0/a-21:0/a-25:0) + Coenzyme A
DG(21:0/a-21:0/0:0) + Isododecanoyl-CoA => TG(21:0/a-21:0/i-12:0) + Coenzyme A
DG(21:0/a-21:0/0:0) + Isotridecanoyl-CoA => TG(21:0/a-21:0/i-13:0) + Coenzyme A
DG(21:0/a-21:0/0:0) + Isotetradecanoyl-CoA => TG(21:0/a-21:0/i-14:0) + Coenzyme A
DG(21:0/a-21:0/0:0) + Isopentadecanoyl-CoA => TG(21:0/a-21:0/i-15:0) + Coenzyme A
DG(21:0/a-21:0/0:0) + Isohexadecanoyl-CoA => TG(21:0/a-21:0/i-16:0) + Coenzyme A
DG(21:0/a-21:0/0:0) + Isoheptadecanoyl-CoA => TG(21:0/a-21:0/i-17:0) + Coenzyme A
DG(21:0/a-21:0/0:0) + Isooctadecanoyl-CoA => TG(21:0/a-21:0/i-18:0) + Coenzyme A
DG(21:0/a-21:0/0:0) + Isononadecanoyl-CoA => TG(21:0/a-21:0/i-19:0) + Coenzyme A
DG(21:0/a-21:0/0:0) + Isoeicosanoyl-CoA => TG(21:0/a-21:0/i-20:0) + Coenzyme A
DG(21:0/a-21:0/0:0) + Isoheneicosanoyl-CoA => TG(21:0/a-21:0/i-21:0) + Coenzyme A
DG(21:0/a-21:0/0:0) + Isodocosanoyl-CoA => TG(21:0/a-21:0/i-22:0) + Coenzyme A
DG(21:0/a-21:0/0:0) + Isotetracosanoyl-CoA => TG(21:0/a-21:0/i-24:0) + Coenzyme A
DG(21:0/a-25:0/0:0) + Decanoyl-CoA => TG(21:0/a-25:0/10:0) + Coenzyme A
DG(21:0/a-25:0/0:0) + Lauroyl-CoA => TG(21:0/a-25:0/12:0) + Coenzyme A
DG(21:0/a-25:0/0:0) + Tridecanoyl-CoA => TG(21:0/a-25:0/13:0) + Coenzyme A
DG(21:0/a-25:0/0:0) + Tetradecanoyl-CoA  => TG(21:0/a-25:0/14:0) + Coenzyme A
DG(21:0/a-25:0/0:0) + Pentadecanoyl-CoA => TG(21:0/a-25:0/15:0) + Coenzyme A
DG(21:0/a-25:0/0:0) + Palmityl-CoA => TG(21:0/a-25:0/16:0) + Coenzyme A
DG(21:0/a-25:0/0:0) + Heptadecanoyl-CoA => TG(21:0/a-25:0/17:0) + Coenzyme A
DG(21:0/a-25:0/0:0) + Stearoyl-CoA => TG(21:0/a-25:0/18:0) + Coenzyme A
DG(21:0/a-25:0/0:0) + Nonadecanoyl-CoA => TG(21:0/a-25:0/19:0) + Coenzyme A
DG(21:0/a-25:0/0:0) + Eicosanoyl-CoA => TG(21:0/a-25:0/20:0) + Coenzyme A
DG(21:0/a-25:0/0:0) + Docosanoyl-CoA => TG(21:0/a-25:0/22:0) + Coenzyme A
DG(21:0/a-25:0/0:0) + Octanoyl-CoA => TG(21:0/a-25:0/8:0) + Coenzyme A
DG(21:0/a-25:0/0:0) + Anteisotridecanoyl-CoA => TG(21:0/a-25:0/a-13:0) + Coenzyme A
DG(21:0/a-25:0/0:0) + Anteisopentadecanoyl-CoA => TG(21:0/a-25:0/a-15:0) + Coenzyme A
DG(21:0/a-25:0/0:0) + Anteisoheptadecanoyl-CoA => TG(21:0/a-25:0/a-17:0) + Coenzyme A
DG(21:0/a-25:0/0:0) + Anteisoheneicosanoyl-CoA => TG(21:0/a-25:0/a-21:0) + Coenzyme A
DG(21:0/a-25:0/0:0) + Anteisopentacosanoyl-CoA => TG(21:0/a-25:0/a-25:0) + Coenzyme A
DG(21:0/a-25:0/0:0) + Isododecanoyl-CoA => TG(21:0/a-25:0/i-12:0) + Coenzyme A
DG(21:0/a-25:0/0:0) + Isotridecanoyl-CoA => TG(21:0/a-25:0/i-13:0) + Coenzyme A
DG(21:0/a-25:0/0:0) + Isotetradecanoyl-CoA => TG(21:0/a-25:0/i-14:0) + Coenzyme A
DG(21:0/a-25:0/0:0) + Isopentadecanoyl-CoA => TG(21:0/a-25:0/i-15:0) + Coenzyme A
DG(21:0/a-25:0/0:0) + Isohexadecanoyl-CoA => TG(21:0/a-25:0/i-16:0) + Coenzyme A
DG(21:0/a-25:0/0:0) + Isoheptadecanoyl-CoA => TG(21:0/a-25:0/i-17:0) + Coenzyme A
DG(21:0/a-25:0/0:0) + Isooctadecanoyl-CoA => TG(21:0/a-25:0/i-18:0) + Coenzyme A
DG(21:0/a-25:0/0:0) + Isononadecanoyl-CoA => TG(21:0/a-25:0/i-19:0) + Coenzyme A
DG(21:0/a-25:0/0:0) + Isoeicosanoyl-CoA => TG(21:0/a-25:0/i-20:0) + Coenzyme A
DG(21:0/a-25:0/0:0) + Isoheneicosanoyl-CoA => TG(21:0/a-25:0/i-21:0) + Coenzyme A
DG(21:0/a-25:0/0:0) + Isodocosanoyl-CoA => TG(21:0/a-25:0/i-22:0) + Coenzyme A
DG(21:0/a-25:0/0:0) + Isotetracosanoyl-CoA => TG(21:0/a-25:0/i-24:0) + Coenzyme A
DG(21:0/i-12:0/0:0) + Decanoyl-CoA => TG(21:0/i-12:0/10:0) + Coenzyme A
DG(21:0/i-12:0/0:0) + Lauroyl-CoA => TG(21:0/i-12:0/12:0) + Coenzyme A
DG(21:0/i-12:0/0:0) + Tridecanoyl-CoA => TG(21:0/i-12:0/13:0) + Coenzyme A
DG(21:0/i-12:0/0:0) + Tetradecanoyl-CoA  => TG(21:0/i-12:0/14:0) + Coenzyme A
DG(21:0/i-12:0/0:0) + Pentadecanoyl-CoA => TG(21:0/i-12:0/15:0) + Coenzyme A
DG(21:0/i-12:0/0:0) + Palmityl-CoA => TG(21:0/i-12:0/16:0) + Coenzyme A
DG(21:0/i-12:0/0:0) + Heptadecanoyl-CoA => TG(21:0/i-12:0/17:0) + Coenzyme A
DG(21:0/i-12:0/0:0) + Stearoyl-CoA => TG(21:0/i-12:0/18:0) + Coenzyme A
DG(21:0/i-12:0/0:0) + Nonadecanoyl-CoA => TG(21:0/i-12:0/19:0) + Coenzyme A
DG(21:0/i-12:0/0:0) + Eicosanoyl-CoA => TG(21:0/i-12:0/20:0) + Coenzyme A
DG(21:0/i-12:0/0:0) + Docosanoyl-CoA => TG(21:0/i-12:0/22:0) + Coenzyme A
DG(21:0/i-12:0/0:0) + Octanoyl-CoA => TG(21:0/i-12:0/8:0) + Coenzyme A
DG(21:0/i-12:0/0:0) + Anteisotridecanoyl-CoA => TG(21:0/i-12:0/a-13:0) + Coenzyme A
DG(21:0/i-12:0/0:0) + Anteisopentadecanoyl-CoA => TG(21:0/i-12:0/a-15:0) + Coenzyme A
DG(21:0/i-12:0/0:0) + Anteisoheptadecanoyl-CoA => TG(21:0/i-12:0/a-17:0) + Coenzyme A
DG(21:0/i-12:0/0:0) + Anteisoheneicosanoyl-CoA => TG(21:0/i-12:0/a-21:0) + Coenzyme A
DG(21:0/i-12:0/0:0) + Anteisopentacosanoyl-CoA => TG(21:0/i-12:0/a-25:0) + Coenzyme A
DG(21:0/i-12:0/0:0) + Isododecanoyl-CoA => TG(21:0/i-12:0/i-12:0) + Coenzyme A
DG(21:0/i-12:0/0:0) + Isotridecanoyl-CoA => TG(21:0/i-12:0/i-13:0) + Coenzyme A
DG(21:0/i-12:0/0:0) + Isotetradecanoyl-CoA => TG(21:0/i-12:0/i-14:0) + Coenzyme A
DG(21:0/i-12:0/0:0) + Isopentadecanoyl-CoA => TG(21:0/i-12:0/i-15:0) + Coenzyme A
DG(21:0/i-12:0/0:0) + Isohexadecanoyl-CoA => TG(21:0/i-12:0/i-16:0) + Coenzyme A
DG(21:0/i-12:0/0:0) + Isoheptadecanoyl-CoA => TG(21:0/i-12:0/i-17:0) + Coenzyme A
DG(21:0/i-12:0/0:0) + Isooctadecanoyl-CoA => TG(21:0/i-12:0/i-18:0) + Coenzyme A
DG(21:0/i-12:0/0:0) + Isononadecanoyl-CoA => TG(21:0/i-12:0/i-19:0) + Coenzyme A
DG(21:0/i-12:0/0:0) + Isoeicosanoyl-CoA => TG(21:0/i-12:0/i-20:0) + Coenzyme A
DG(21:0/i-12:0/0:0) + Isoheneicosanoyl-CoA => TG(21:0/i-12:0/i-21:0) + Coenzyme A
DG(21:0/i-12:0/0:0) + Isodocosanoyl-CoA => TG(21:0/i-12:0/i-22:0) + Coenzyme A
DG(21:0/i-12:0/0:0) + Isotetracosanoyl-CoA => TG(21:0/i-12:0/i-24:0) + Coenzyme A
DG(21:0/i-13:0/0:0) + Decanoyl-CoA => TG(21:0/i-13:0/10:0) + Coenzyme A
DG(21:0/i-13:0/0:0) + Lauroyl-CoA => TG(21:0/i-13:0/12:0) + Coenzyme A
DG(21:0/i-13:0/0:0) + Tridecanoyl-CoA => TG(21:0/i-13:0/13:0) + Coenzyme A
DG(21:0/i-13:0/0:0) + Tetradecanoyl-CoA  => TG(21:0/i-13:0/14:0) + Coenzyme A
DG(21:0/i-13:0/0:0) + Pentadecanoyl-CoA => TG(21:0/i-13:0/15:0) + Coenzyme A
DG(21:0/i-13:0/0:0) + Palmityl-CoA => TG(21:0/i-13:0/16:0) + Coenzyme A
DG(21:0/i-13:0/0:0) + Heptadecanoyl-CoA => TG(21:0/i-13:0/17:0) + Coenzyme A
DG(21:0/i-13:0/0:0) + Stearoyl-CoA => TG(21:0/i-13:0/18:0) + Coenzyme A
DG(21:0/i-13:0/0:0) + Nonadecanoyl-CoA => TG(21:0/i-13:0/19:0) + Coenzyme A
DG(21:0/i-13:0/0:0) + Eicosanoyl-CoA => TG(21:0/i-13:0/20:0) + Coenzyme A
DG(21:0/i-13:0/0:0) + Docosanoyl-CoA => TG(21:0/i-13:0/22:0) + Coenzyme A
DG(21:0/i-13:0/0:0) + Octanoyl-CoA => TG(21:0/i-13:0/8:0) + Coenzyme A
DG(21:0/i-13:0/0:0) + Anteisotridecanoyl-CoA => TG(21:0/i-13:0/a-13:0) + Coenzyme A
DG(21:0/i-13:0/0:0) + Anteisopentadecanoyl-CoA => TG(21:0/i-13:0/a-15:0) + Coenzyme A
DG(21:0/i-13:0/0:0) + Anteisoheptadecanoyl-CoA => TG(21:0/i-13:0/a-17:0) + Coenzyme A
DG(21:0/i-13:0/0:0) + Anteisoheneicosanoyl-CoA => TG(21:0/i-13:0/a-21:0) + Coenzyme A
DG(21:0/i-13:0/0:0) + Anteisopentacosanoyl-CoA => TG(21:0/i-13:0/a-25:0) + Coenzyme A
DG(21:0/i-13:0/0:0) + Isododecanoyl-CoA => TG(21:0/i-13:0/i-12:0) + Coenzyme A
DG(21:0/i-13:0/0:0) + Isotridecanoyl-CoA => TG(21:0/i-13:0/i-13:0) + Coenzyme A
DG(21:0/i-13:0/0:0) + Isotetradecanoyl-CoA => TG(21:0/i-13:0/i-14:0) + Coenzyme A
DG(21:0/i-13:0/0:0) + Isopentadecanoyl-CoA => TG(21:0/i-13:0/i-15:0) + Coenzyme A
DG(21:0/i-13:0/0:0) + Isohexadecanoyl-CoA => TG(21:0/i-13:0/i-16:0) + Coenzyme A
DG(21:0/i-13:0/0:0) + Isoheptadecanoyl-CoA => TG(21:0/i-13:0/i-17:0) + Coenzyme A
DG(21:0/i-13:0/0:0) + Isooctadecanoyl-CoA => TG(21:0/i-13:0/i-18:0) + Coenzyme A
DG(21:0/i-13:0/0:0) + Isononadecanoyl-CoA => TG(21:0/i-13:0/i-19:0) + Coenzyme A
DG(21:0/i-13:0/0:0) + Isoeicosanoyl-CoA => TG(21:0/i-13:0/i-20:0) + Coenzyme A
DG(21:0/i-13:0/0:0) + Isoheneicosanoyl-CoA => TG(21:0/i-13:0/i-21:0) + Coenzyme A
DG(21:0/i-13:0/0:0) + Isodocosanoyl-CoA => TG(21:0/i-13:0/i-22:0) + Coenzyme A
DG(21:0/i-13:0/0:0) + Isotetracosanoyl-CoA => TG(21:0/i-13:0/i-24:0) + Coenzyme A
DG(21:0/i-14:0/0:0) + Decanoyl-CoA => TG(21:0/i-14:0/10:0) + Coenzyme A
DG(21:0/i-14:0/0:0) + Lauroyl-CoA => TG(21:0/i-14:0/12:0) + Coenzyme A
DG(21:0/i-14:0/0:0) + Tridecanoyl-CoA => TG(21:0/i-14:0/13:0) + Coenzyme A
DG(21:0/i-14:0/0:0) + Tetradecanoyl-CoA  => TG(21:0/i-14:0/14:0) + Coenzyme A
DG(21:0/i-14:0/0:0) + Pentadecanoyl-CoA => TG(21:0/i-14:0/15:0) + Coenzyme A
DG(21:0/i-14:0/0:0) + Palmityl-CoA => TG(21:0/i-14:0/16:0) + Coenzyme A
DG(21:0/i-14:0/0:0) + Heptadecanoyl-CoA => TG(21:0/i-14:0/17:0) + Coenzyme A
DG(21:0/i-14:0/0:0) + Stearoyl-CoA => TG(21:0/i-14:0/18:0) + Coenzyme A
DG(21:0/i-14:0/0:0) + Nonadecanoyl-CoA => TG(21:0/i-14:0/19:0) + Coenzyme A
DG(21:0/i-14:0/0:0) + Eicosanoyl-CoA => TG(21:0/i-14:0/20:0) + Coenzyme A
DG(21:0/i-14:0/0:0) + Docosanoyl-CoA => TG(21:0/i-14:0/22:0) + Coenzyme A
DG(21:0/i-14:0/0:0) + Octanoyl-CoA => TG(21:0/i-14:0/8:0) + Coenzyme A
DG(21:0/i-14:0/0:0) + Anteisotridecanoyl-CoA => TG(21:0/i-14:0/a-13:0) + Coenzyme A